Cardiolipin Biosynthesis CL(22:5(4Z,7Z,10Z,13Z,16Z)/18:0/18:4(6Z,9Z,12Z,15Z)/20:4(5Z,8Z,11Z,14Z)) (SMP0238964)

Organism: Homo sapiens
Category: Metabolite Pathway / Metabolic

Reactions among these elements
1. Dihydroxyacetone phosphate + NADH => Glycerol 3-phosphate + NAD; catalysed by Glycerol-3-phosphate dehydrogenase [NAD(+)], cytoplasmic (GPD1)
2. Osbondoyl-CoA + Glycerol 3-phosphate => Coenzyme A + LysoPA(22:5(4Z,7Z,10Z,13Z,16Z)/0:0); catalysed by Glycerol-3-phosphate acyltransferase (GPAM)
3. LysoPA(22:5(4Z,7Z,10Z,13Z,16Z)/0:0) + Stearoyl-CoA => PA(22:5(4Z,7Z,10Z,13Z,16Z)/18:0) + Coenzyme A; catalysed by 1-Acyl-sn-glycerol-3-phosphate acyltransferase epsilon (AGPAT5)
4. Cytidine triphosphate + PA(22:5(4Z,7Z,10Z,13Z,16Z)/18:0) => Pyrophosphate + CDP-DG(22:5(4Z,7Z,10Z,13Z,16Z)/18:0); catalysed by Phosphatidate cytidylyltransferase 2 (CDS2)
5. CDP-DG(22:5(4Z,7Z,10Z,13Z,16Z)/18:0) + Glycerol 3-phosphate => PGP(22:5(4Z,7Z,10Z,13Z,16Z)/18:0) + Cytidine monophosphate; catalysed by CDP-diacylglycerol--glycerol-3-phosphate 3-phosphatidyltransferase, mitochondrial (PGS1)

Proteins
Glycerol-3-phosphate dehydrogenase [NAD(+)], cytoplasmic (GPD1, P21695); 1-Acyl-sn-glycerol-3-phosphate acyltransferase epsilon (AGPAT5, Q9NUQ2); Phosphatidate cytidylyltransferase 2 (CDS2, O95674); CDP-diacylglycerol--glycerol-3-phosphate 3-phosphatidyltransferase, mitochondrial (PGS1, Q32NB8); Phosphatidylglycerophosphatase and protein-tyrosine phosphatase 1 (PTPMT1, Q8WUK0); Cardiolipin synthase (CRLS1, Q9UJA2); Glycerol-3-phosphate acyltransferase

Genes in the diagram
GPAM

Metabolites
CDP-DG(22:5(4Z,7Z,10Z,13Z,16Z)/18:0); Coenzyme A; Cytidine monophosphate; Cytidine triphosphate; Dihydroxyacetone phosphate; Glycerol 3-phosphate; Hydrogen Ion; LysoPA(22:5(4Z,7Z,10Z,13Z,16Z)/0:0); NAD; NADH; Osbondoyl-CoA; PA(22:5(4Z,7Z,10Z,13Z,16Z)/18:0); PG(16:0/16:0); PGP(22:5(4Z,7Z,10Z,13Z,16Z)/18:0); Phosphate; Pyrophosphate; Stearoyl-CoA; Water

Description
Cardiolipin (CL) is an important component of the inner mitochondrial membrane where it constitutes about 20% of the total lipid composition. It is essential for the optimal function of numerous enzymes that are involved in mitochondrial energy metabolism (Wikipedia). Cardiolipin biosynthesis occurs mainly in the mitochondria, but there also exists an alternative synthesis route for CDP-diacylglycerol that takes place in the endoplasmic reticulum. This second route may supplement this pathway. All membrane-localized enzymes are coloured dark green in the image. First, dihydroxyacetone phosphate (or glycerone phosphate) from glycolysis is used by the cytosolic enzyme glycerol-3-phosphate dehydrogenase [NAD(+)] to synthesize sn-glycerol 3-phosphate. Second, the mitochondrial outer membrane enzyme glycerol-3-phosphate acyltransferase esterifies an acyl-group to the sn-1 position of sn-glycerol 3-phosphate to form 1-acyl-sn-glycerol 3-phosphate (lysophosphatidic acid or LPA). Third, the enzyme 1-acyl-sn-glycerol-3-phosphate acyltransferase converts LPA into phosphatidic acid (PA or 1,2-diacyl-sn-glycerol 3-phosphate) by esterifying an acyl-group to the sn-2 position of the glycerol backbone. PA is then transferred to the inner mitochondrial membrane to continue cardiolipin synthesis. Fourth, magnesium-dependent phosphatidate cytidylyltransferase catalyzes the conversion of PA into CDP-diacylglycerol. Fifth, CDP-diacylglycerol--glycerol-3-phosphate 3-phosphatidyltransferase synthesizes phosphatidylglycerophosphate (PGP). Sixth, phosphatidylglycerophosphatase and protein-tyrosine phosphatase dephosphorylates PGP to form phosphatidylglycerol (PG). Last, cardiolipin synthase catalyzes the synthesis of cardiolipin by transferring a phosphatidyl group from a second CDP-diacylglycerol to PG. It requires a divalent metal cation cofactor.

References
PMID 16678169, PMID 21173190, PMID 22409430, PMID 18238778, PMID 16460752, PMID 24549054, PMID 7772607, PMID 14702039, PMID 17974005